# Biosynthesis of unsaturated fatty acids - Escherichia coli SMS-3-5 (environmental)
KEGG pathway ecm01040
Organism: Escherichia coli SMS-3-5 (environmental) (Prokaryotes > Bacteria > Enterobacteria > Escherichia)
Projected from a reference pathway through KEGG orthologs, so not all of it need apply to this organism.
Class: Metabolism > Lipid metabolism

## Reactions
Palmitoyl-CoA => Hexadecanoic acid. Palmitoyl-CoA + H2O <=> CoA + Hexadecanoic acid (R01274, EC 3.1.2.2, 3.1.2.20, 3.1.2.-). Catalysed by acyl-CoA thioesterase I: tesA (EcSMS35_0543); acyl-CoA thioesterase II: tesB (EcSMS35_0496); acyl-CoA thioesterase: yciA (EcSMS35_1879).
